SRR22360821_bin.11 (ParkinsonLab/Chicken_microbiome): acetate conversion to acetyl-CoA
Organism: an organism or community that the file does not name
3 reactions and 1 gene.

reaction | equation | compartment | EC | gene rule | PMID
rxn00175_c0: Acetate:CoA ligase (AMP-forming) | ATP + CoA + Acetate -> H+ + PPi + AMP + Acetyl-CoA | cytosol | 6.2.1.1 | k141_83439_3962_2406 | -
rxn00226_c0: ATP:acetate adenylyltransferase | ATP + Acetate -> PPi + Acetyl adenylate | cytosol | 6.2.1.1 | k141_83439_3962_2406 | -
rxn00176_c0: acetyl adenylate:CoA acetyltransferase | CoA + Acetyl adenylate -> H+ + AMP + Acetyl-CoA | cytosol | 6.2.1.1 | k141_83439_3962_2406 | -